AGORA2 Enterococcus faecalis Com7: Vitamin B2 metabolism
Organism: Enterococcus faecalis Com7
6 reactions and 6 genes.

1. Ferroxidase, EC 1.16.3.1
   4 Fe2+ + 4 proton + O2 → 4 Fe3+ + 2 Water  (cytosol)
   Genes: WOI_RS17635

2. GTP diphosphokinase, EC 2.7.6.5
   ATP + GTP → AMP + Guanosine 3-diphosphate 5-triphosphate + proton  (cytosol)
   Genes: WOI_RS12725 or WOI_RS14950

3. 5-Nucleotidase (dTMP), EC 3.1.3.35, 3.1.3.5, 3.1.3.89
   Water + NMN → hydrogenphosphate + N-Ribosylnicotinamide  (cytosol)
   Genes: WOI_RS03970

4. pyrimidine phosphatase, EC 3.1.3.-
   5-Amino-6-(5-phosphoribitylamino)uracil + Water → 4-(1-D-Ribitylamino)-5-aminouracil + hydrogenphosphate  (cytosol)
   Genes: 1169306.3.906.peg

5. Riboflavin Kinase, EC 2.7.1.26
   ATP + Riboflavin → ADP + FMN + proton  (cytosol)
   Genes: 1169306.3.1216_17_19.peg

6. FMN Adenylyltransferase, EC 2.7.7.2
   ATP + FMN + proton → Flavin adenine dinucleotide oxidized + Diphosphate  (cytosol)
   Genes: 1169306.3.1216_17_19.peg

Genes: WOI_RS17635, 1169306.3.1216_17_19.peg, WOI_RS12725, WOI_RS14950, WOI_RS03970, 1169306.3.906.peg